# Galactose metabolism - Treponema pallidum subsp. pertenue CDC2
KEGG pathway tpc00052
Organism: Treponema pallidum subsp. pertenue CDC2 (Prokaryotes > Bacteria > Spirochaetota > Treponema)
Derived from the reference map by orthology, which does not show that the pathway is active here.
Class: Metabolism > Carbohydrate metabolism

Reactions
* alpha-D-Galactose => alpha-D-Galactose 1-phosphate. ATP + alpha-D-Galactose <=> ADP + alpha-D-Galactose 1-phosphate (R01092, EC 2.7.1.6). Catalysed by galactokinase: galK (TPECDC2_0418).
* D-Tagatose 6-phosphate <=> D-Tagatose 1,6-bisphosphate. D-Tagatose 6-phosphate + ATP <=> D-Tagatose 1,6-bisphosphate + ADP (R03236, EC 2.7.1.11). Catalysed by 6-phosphofructokinase 1: pfk (TPECDC2_0108).
* D-Tagatose 6-phosphate <=> D-Tagatose 1,6-bisphosphate. CTP + D-Tagatose 6-phosphate <=> CDP + D-Tagatose 1,6-bisphosphate (R03237, EC 2.7.1.11). Catalysed by 6-phosphofructokinase 1: pfk.
* D-Tagatose 6-phosphate <=> D-Tagatose 1,6-bisphosphate. UTP + D-Tagatose 6-phosphate <=> UDP + D-Tagatose 1,6-bisphosphate (R03238, EC 2.7.1.11). Catalysed by 6-phosphofructokinase 1: pfk.
* D-Tagatose 6-phosphate <=> D-Tagatose 1,6-bisphosphate. ITP + D-Tagatose 6-phosphate <=> IDP + D-Tagatose 1,6-bisphosphate (R03239, EC 2.7.1.11). Catalysed by 6-phosphofructokinase 1: pfk.
* alpha-D-Glucose <=> alpha-D-Glucose 6-phosphate. ATP + alpha-D-Glucose <=> ADP + alpha-D-Glucose 6-phosphate (R01786, EC 2.7.1.1). Catalysed by hexokinase: TPECDC2_0505.
* D-Glucose 1-phosphate <=> alpha-D-Glucose 6-phosphate (R00959, EC 5.4.2.2). Catalysed by phosphoglucomutase: TPECDC2_0642.
